Organism: Homo sapiens
Category: Metabolic

Steps
1. NADH + Dihydroxyacetone phosphate + Hydrogen Ion => NAD + Glycerol 3-phosphate; catalysed by Glycerol-3-phosphate dehydrogenase [NAD(+)], cytoplasmic (GPD1)
2. Octanoyl-CoA + Glycerol 3-phosphate => Coenzyme A + LPA(8:0/0:0); catalysed by Glycerol-3-phosphate acyltransferase 1, mitochondrial (GPAM)
3. LPA(8:0/0:0) + Anteisotridecanoyl-CoA => Coenzyme A + PA(8:0/a-13:0); catalysed by 1-acyl-sn-glycerol-3-phosphate acyltransferase alpha (AGPAT1)
4. Water + PA(8:0/a-13:0) => DG(8:0/a-13:0/0:0) + Phosphate; catalysed by Phosphatidate phosphatase LPIN1 (LPIN1)
5. Anteisotridecanoyl-CoA + DG(8:0/a-13:0/0:0) => Coenzyme A + TG(8:0/a-13:0/a-13:0); catalysed by Diacylglycerol O-acyltransferase 1 (DGAT1)

Linked pathways
Glycolysis via Dihydroxyacetone phosphate

Proteins
Glycerol-3-phosphate acyltransferase 1, mitochondrial (GPAM, Q9HCL2); Glycerol-3-phosphate dehydrogenase [NAD(+)], cytoplasmic (GPD1, P21695); 1-acyl-sn-glycerol-3-phosphate acyltransferase alpha (AGPAT1, Q99943); Diacylglycerol O-acyltransferase 1 (DGAT1, O75907); Phosphatidate phosphatase LPIN1 (LPIN1, Q14693)

Metabolites
Anteisotridecanoyl-CoA; Coenzyme A; DG(8:0/a-13:0/0:0); Dihydroxyacetone phosphate; Glycerol 3-phosphate; Hydrogen Ion; LPA(8:0/0:0); NAD; NADH; Octanoyl-CoA; PA(8:0/a-13:0); Phosphate; TG(8:0/a-13:0/a-13:0); Water

Summary
A triglyceride (TG, triacylglycerol, TAG, or triacylglyceride) is an ester derived from glycerol and three fatty acids. Triglycerides are the main constituents of body fat in humans and other animals, as well as vegetable fat. They are also present in the blood to enable the bidirectional transference of adipose fat and blood glucose from the liver, and are a major component of human skin oils. (Wikipedia) De novo biosynthesis of triglycerides is also known as the phosphatidic acid pathway, and it is mainly associated with the liver and adipose tissue. All membrane-localized enzymes are coloured dark green in the image. First, dihydroxyacetone phosphate (or glycerone phosphate) from glycolysis is used by the cytosolic enzyme glycerol-3-phosphate dehydrogenase [NAD(+)] to synthesize sn-glycerol 3-phosphate. Second, the mitochondrial outer membrane enzyme glycerol-3-phosphate acyltransferase esterifies an acyl-group to the sn-1 position of sn-glycerol 3-phosphate to form 1-acyl-sn-glycerol 3-phosphate (lysophosphatidic acid or LPA). The next three steps are localized to the endoplasmic reticulum membrane. The enzyme 1-acyl-sn-glycerol-3-phosphate acyltransferase converts LPA into phosphatidic acid (1,2-diacyl-sn-glycerol 3-phosphate) by esterifying an acyl-group to the sn-2 position of the glycerol backbone. Next, magnesium-dependent phosphatidate phosphatase catalyzes the conversion of phosphatidic acid into diacylglycerol. Last, the enzyme diacylglycerol O-acyltransferase synthesizes triacylglycerol from diacylglycerol and a fatty acyl-CoA.

References
PMID 18238778, PMID 21873652, PMID 16214399, PMID 8944226, PMID 24549054, PMID 7772607, PMID 14702039, PMID 17974005

Pathway: De Novo Triacylglycerol Biosynthesis TG(8:0/a-13:0/a-13:0) (SMP0037384, PW038287)